Vibrio cholerae O1 biovar eltor str. N16961 (ModelSEED/ProjectNotebooks): Fatty Acid Degradation
Organism: Vibrio cholerae O1 biovar El Tor str. N16961
4 reactions and 5 genes.
The model file names no subsystems; reactions are grouped by the subsystem or pathway that their identifiers have in BiGG, VMH, KEGG or MetaCyc, so a group may be only a fragment of its pathway.

1. Acetyl-CoA:acetyl-CoA C-acetyltransferase (rxn00178), EC 2.3.1.9
   2 Acetyl-CoA ⇌ Acetoacetyl-CoA + CoA  (cytosol)
   Genes: peg_4144 or peg_3419 or peg_2726

2. (S)-3-Hydroxybutanoyl-CoA:NAD+ oxidoreductase (rxn01451), EC 1.1.1.211, 1.1.1.35
   NAD + (S)-3-Hydroxybutyryl-CoA ⇌ NADH + Acetoacetyl-CoA + H+  (cytosol)
   Genes: peg_4312 or peg_2725

3. (S)-3-Hydroxybutanoyl-CoA 3-epimerase (rxn02345), EC 5.1.2.3
   (S)-3-Hydroxybutyryl-CoA ⇌ (R)-3-Hydroxybutanoyl-CoA  (cytosol)
   Genes: peg_4312 or peg_2725

4. (S)-3-Hydroxybutanoyl-CoA hydro-lyase (rxn02167), EC 4.2.1.-, 4.2.1.17, 4.2.1.55
   (S)-3-Hydroxybutyryl-CoA ⇌ H2O + Crotonyl-CoA  (cytosol)
   Genes: peg_4312 or peg_2725